One subsystem of Model Exported from COBRA Toolbox (emilpaulitz/PCM), a genome-scale metabolic model of an organism or community that the file does not name: 11 reactions and 4 genes.

reaction | equation | compartment | EC | gene rule | PMID
chorismate hydroxymutase | 2 H+, proton + Chorismate + 2.85024 prot_Q9M9V6 → Isochorismate | chloroplast | 5.4.4.2 | At1g18870 | -
chorismate hydroxymutase (reversible) | Isochorismate + 9.62747 prot_Q9M9V6 → 2 H+, proton + Chorismate | chloroplast | 5.4.4.2 | At1g18870 | -
chorismate hydroxymutase | 2 H+, proton + Chorismate + 2.85887 prot_Q9S7H8 → Isochorismate | chloroplast | 5.4.4.2 | At1g74710 | -
chorismate hydroxymutase (reversible) | Isochorismate + 9.65664 prot_Q9S7H8 → 2 H+, proton + Chorismate | chloroplast | 5.4.4.2 | At1g74710 | -
O-succinylbenzoate:CoA ligase (AMP-forming) | Adenosine 5-triphosphate + 3 H+, proton + 2-Succinylbenzoate + Coenzyme A + 6.56457 prot_Q8VYJ1 → Adenosine 5-monophosphate + Diphosphate, Pyrophosphate + 2-Succinylbenzoyl-CoA | chloroplast | 6.2.1.26 | At1g30520 | -
4-(2-carboxyphenyl)-4-oxobutanoyl-CoA dehydratase (cyclizing) | 2-Succinylbenzoyl-CoA + 0.447825 prot_standard → H2O, water + 1,4-Dihydroxy-2-naphthoyl-CoA | chloroplast | 4.1.3.36 | - | -
1,4-dihydroxy-2-naphthoyl-CoA hydrolase | H2O, water + 1,4-Dihydroxy-2-naphthoyl-CoA + 0.447825 prot_standard → 4 H+, proton + 1,4-Dihydroxy-2-naphthoate + Coenzyme A | chloroplast | 3.1.2.28 | - | -
1,4-dihydroxy-2-naphthoyl-CoA hydrolase (reversible) | 4 H+, proton + 1,4-Dihydroxy-2-naphthoate + Coenzyme A + 0.447825 prot_standard → H2O, water + 1,4-Dihydroxy-2-naphthoyl-CoA | chloroplast | 3.1.2.28 | - | -
2-succinyl-5-enolpyruvyl-6-hydroxy-3-cyclohexene-1-carboxylate synthase | alpha-Ketoglutarate, 2-Oxoglutarate + 2 H+, proton + Isochorismate + 1056.57 prot_Q15KI9 → 2-Succinyl-5-enolpyruvyl-6-hydroxy-3-cyclohexene-1-carboxylate + CO2, carbon dioxide | chloroplast | 2.2.1.9 | At1g68890/At1g68900 | -
2-succinyl-6-hydroxy-2,4-cyclohexadiene-1-carboxylate synthase | 2-Succinyl-5-enolpyruvyl-6-hydroxy-3-cyclohexene-1-carboxylate + 0.316337 prot_Q15KI9 → Pyruvate + H+, proton + (1R,6R)-6-Hydroxy-2-succinylcyclohexa-2,4-diene-1-carboxylate | chloroplast | 4.2.99.20 | At1g68890/At1g68900 | -
(1R,6R)-6-hydroxy-2-succinylcyclohexa-2,4-diene-1-carboxylate hydrolyase (2-succinylbenzoate-forming) | (1R,6R)-6-Hydroxy-2-succinylcyclohexa-2,4-diene-1-carboxylate + 0.433019 prot_Q15KI9 → H2O, water + 2-Succinylbenzoate | chloroplast | 4.2.1.113 | At1g68890/At1g68900 | -

Subsystem: MetaCyc:2-carboxy-1,4-naphthoquinol biosynthesis